SRR9206479.asm1 (Gibbons-Lab/2021_microbiome_course_data): Iron uptake and metabolism
Organism: an organism or community that the file does not name
6 reactions and 4 genes.
The model file names no subsystems; reactions are grouped by the subsystem or pathway that their identifiers have in BiGG, VMH, KEGG or MetaCyc, so a group may be only a fragment of its pathway.

1. Iron transport from ferric dicitrate via ABC system  periplasm (FE3DCIT2abcpp)
   ATP [cytosol] + Fe(III)dicitrate [periplasm] + H2O [cytosol] -> ADP [cytosol] + Fe(III)dicitrate [cytosol] + H+ [cytosol] + Phosphate [cytosol]
   Genes: k141_33_56 or (k141_45_354 and k141_45_355)

2. Ferric dicitrate chelation (FE3DCITCH)
   2 Citrate + Iron (Fe3+) <-> Fe(III)dicitrate  (cytosol)
   Genes: none (spontaneous)

3. Ferrypioverdine  Pputida specific  Ton dependent transport (FE3PYOVD2tonex)
   Ferrypyoverdine P putida KT2440 specific [extracellular space] + H+ [periplasm] -> Ferrypyoverdine P putida KT2440 specific [periplasm] + H+ [cytosol]

4. Ferrypyoverdine  dissociation reduction  Pputida specific (FE3PYOVDDR2)
   2 Ferrypyoverdine P putida KT2440 specific + Reduced pyrroloquinoline-quinone <-> 2 Fe2+ + 2 H+ + Pyrroloquinoline-quinone + 2 Pyoverdine P putida specific  (periplasm)

5. Pyoverdine export system (PYOVD2tex)
   ATP [cytosol] + H2O [cytosol] + Pyoverdine P putida specific [periplasm] -> ADP [cytosol] + H+ [cytosol] + Phosphate [cytosol] + Pyoverdine P putida specific [extracellular space]
   Genes: k141_43_131

6. Ferripyoverdine complex formation  P putida KT2440 specific (FE3PYOVDL2)
   Iron (Fe3+) + Pyoverdine P putida specific <-> Ferrypyoverdine P putida KT2440 specific  (extracellular space)
   Genes: none (spontaneous)